One subsystem of SRR9274674.asm1 (Gibbons-Lab/2021_microbiome_course_data), a genome-scale metabolic model of an organism or community that the file does not name: 3 reactions and 3 genes.
The model file names no subsystems; reactions are grouped by the subsystem or pathway that their identifiers have in BiGG, VMH, KEGG or MetaCyc, so a group may be only a fragment of its pathway.

1. Acetolactate synthase (step 2)
   2-(alpha-Hydroxyethyl)thiamine diphosphate + Pyruvate => (S)-2-Acetolactate + Thiamine diphosphate  (cytosol)
   Genes: k141_296_60 or k141_52_30

2. Ketol-acid reductoisomerase
   (S)-2-Aceto-2-hydroxybutanoate => (R)-3-Hydroxy-3-methyl-2-oxopentanoate  (cytosol)
   Genes: k141_296_63

3. Ketol-acid reductoisomerase, (R)-2,3-Dihydroxy-3-methylpentanoate forming
   (R)-3-Hydroxy-3-methyl-2-oxopentanoate + H+ + NADPH => (R)-2,3-Dihydroxy-3-methylpentanoate + NADP+  (cytosol)
   Genes: k141_296_63

Genes: k141_296_60, k141_52_30, k141_296_63

Subsystem: Amino acid metabolism: Valine, Leucine and Isoleucine biosynthesis